Pathway: Styrene degradation - Synechocystis sp. PCC 6803 GT-S
KEGG pathway syy00643
Organism: Synechocystis sp. PCC 6803 GT-S (Prokaryotes > Bacteria > Cyanobacteriota > Synechocystis)
Projected from a reference pathway through KEGG orthologs, so not all of it need apply to this organism.
Class: Metabolism > Xenobiotics biodegradation and metabolism

[Reactions]
Acrylamide => Acrylic acid. Acrylic acid + Ammonia <=> Acrylamide + H2O (R05551, EC 3.5.1.4). Catalysed by amidase: nylA (SYNGTS_2562).
2-Phenylacetamide => Phenylacetic acid. 2-Phenylacetamide + H2O <=> Phenylacetic acid + Ammonia (R02540, EC 3.5.1.4). Catalysed by amidase: nylA.
Phenylacetonitrile => Phenylacetic acid. Phenylacetonitrile + 2 H2O <=> Phenylacetic acid + Ammonia (R07855, EC 3.5.5.1). Catalysed by nitrilase: merR (SYNGTS_2754).

[Compounds on the reference map, across all species]
Fumarate; Acetoacetate; (S)-Lactate; Acrylic acid; Homogentisate; 2-Hydroxy-2,4-pentadienoate; Phenylacetaldehyde; Lactoyl-CoA; Propenoyl-CoA; 4-Maleylacetoacetate; 4-Fumarylacetoacetate; Acrylamide; Acrylonitrile; 2-Phenylacetamide; 3-Hydroxyphenylacetate; 2-Hydroxyphenylacetate; Styrene; Styrene-cis-2,3-dihydrodiol; 3-Vinylcatechol; Phenylacetic acid; 2-Hydroxy-6-oxoocta-2,4,7-trienoate; Phenylacetonitrile; (Z)-Phenylacetaldehyde oxime; (S)-2-Phenyloxirane

[Related pathways]
Citrate cycle (TCA cycle); Phenylalanine metabolism; Pyruvate metabolism; Propanoate metabolism
